Chloroalkane and chloroalkene degradation in Lactobacillus crispatus
Subsystem of Lactobacillus crispatus SJ-3C-US (Tjmoutinho/Lactobacillus), a genome-scale metabolic model of Lactobacillus crispatus. It holds 3 reactions and 3 genes.
The model file names no subsystems; reactions are grouped by the subsystem or pathway that their identifiers have in BiGG, VMH, KEGG or MetaCyc, so a group may be only a fragment of its pathway.

reaction | equation | compartment | EC | gene rule | PMID
trans-3-Chloro-2-propene-1-ol:NAD+ oxidoreductase | NAD + trans-3-Chloro-2-propene-1-ol ⇌ NADH + H+ + 3-Chloroallyl aldehyde | cytosol | 1.1.1.1 | 575598_._3_._peg_._1715 or 575598_._3_._peg_._1716 | -
cis-3-Chloro-2-propene-1-ol:NAD+ oxidoreductase | NAD + cis-3-Chloro-2-propene-1-ol ⇌ NADH + H+ + cis-3-Chloroallyl aldehyde | cytosol | 1.1.1.1 | 575598_._3_._peg_._1715 or 575598_._3_._peg_._1716 | -
dichloromethane chloride-lyase (adding H2O; chloride-hydrolysing; formaldehyde-forming) | H2O + Dichloromethane ⇌ Formaldehyde + 2 H+ + 2 Cl- | cytosol | 4.5.1.3 | 575598_._3_._peg_._471 | -